One subsystem of Halo_GEM_v1.2 (Halo-GEM), a genome-scale metabolic model of an organism that the file does not name: 3 reactions and 3 genes.

1. Glyoxalate carboligase, EC 4.1.1.47
   2 Glyoxylate + H+ => CO2 + 2-Hydroxy-3-oxopropanoate  (cytosol)
   Genes: TD01GL001375

2. Glycolate dehydrogenase (NADP), EC 1.1.1.79
   Glyoxylate + NADPH + H+ => Glycolate + NADP+  (cytosol)
   Genes: TD01GL001618 or TD01GL002976

3. Glycolate dehydrogenase (NAD), EC 1.1.1.26, 1.1.1.29, 1.1.1.79
   Glyoxylate + NADH + H+ => Glycolate + NAD+  (cytosol)
   Genes: TD01GL002976

Subsystem: Glyoxylate Metabolism